Anthocyanin biosynthesis in Clostridioides difficile BI1
Subsystem of Clostridioides_4 (cgj-tang/MAMBO_MCMC_run), a genome-scale metabolic model of Clostridioides difficile BI1. It holds 6 reactions and 1 gene.
The model file names no subsystems; reactions are grouped by the subsystem or pathway that their identifiers have in BiGG, VMH, KEGG or MetaCyc, so a group may be only a fragment of its pathway.

- 4-Coumaroyl-CoA + Pelargonin <=> CoA + Pelargonidin 3-O-beta-D-glucoside 5-O-(6-coumaroyl-beta-D-glucoside) in the cytosol_0. hydroxycinnamoyl CoA anthocyanidin 3 5 diglucoside 5 O glucoside 6 O hydroxycinnamoyltransferase (EC 2.3.1.153), encoded by fig|699034.5.peg.3535.
- Caffeoyl-CoA + Cyanin <=> CoA + Cyanidin 3-glucoside 5-caffeoylglucoside in the cytosol_0. hydroxycinnamoyl CoA anthocyanidin 3 5 diglucoside 5 O glucoside 6 O hydroxycinnamoyltransferase (EC 2.3.1.153), encoded by fig|699034.5.peg.3535.
- Caffeoyl-CoA + Delphin <=> CoA + Delphinidin 3-glucoside 5-caffoyl-glucoside in the cytosol_0. hydroxycinnamoyl CoA anthocyanidin 3 5 diglucoside 5 O glucoside 6 O hydroxycinnamoyltransferase (EC 2.3.1.153), encoded by fig|699034.5.peg.3535.
- 4-Coumaroyl-CoA + Delphin <=> CoA + Delphinidin 3-O-beta-D-glucoside 5-O-(6-coumaroyl-beta-D-glucoside) in the cytosol_0. hydroxycinnamoyl CoA anthocyanidin 3 5 diglucoside 5 O glucoside 6 O hydroxycinnamoyltransferase (EC 2.3.1.153), encoded by fig|699034.5.peg.3535.
- Caffeoyl-CoA + Pelargonin <=> CoA + Pelargonidin 3-glucoside 5-caffeoylglucoside in the cytosol_0. hydroxycinnamoyl CoA anthocyanidin 3 5 diglucoside 5 O glucoside 6 O hydroxycinnamoyltransferase (EC 2.3.1.153), encoded by fig|699034.5.peg.3535.
- 4-Coumaroyl-CoA + Cyanin <=> CoA + Cyanidin 3-O-beta-D-glucoside 5-O-(6-coumaroyl-beta-D-glucoside) in the cytosol_0. hydroxycinnamoyl CoA anthocyanidin 3 5 diglucoside 5 O glucoside 6 O hydroxycinnamoyltransferase (EC 2.3.1.153), encoded by fig|699034.5.peg.3535.